One subsystem of GCF_001611015.1 (allons42/eBiota), a genome-scale metabolic model of an organism or community that the file does not name: 35 reactions and 19 genes.
The model file names no subsystems; reactions are grouped by the subsystem or pathway that their identifiers have in BiGG, VMH, KEGG or MetaCyc, so a group may be only a fragment of its pathway.

1. 3,4DHBZt2
   3,4-Dihydroxybenzoate [extracellular space] <=> 3,4-Dihydroxybenzoate [periplasm]
   Genes: WP_062915938.1

2. DHCINM transport via diffusion  extracellular to periplasm
   3,4-Dihydroxy-trans-cinnamate [extracellular space] <=> 3,4-Dihydroxy-trans-cinnamate [periplasm]

3. 3-methylbutanoic acid transport via diffusion (extracellular to periplasm)
   3-Methylbutanoic acid [extracellular space] <=> 3-Methylbutanoic acid [periplasm]
   Genes: WP_054932630.1 or WP_062917691.1

4. 4-hydroxybenzaldehyde transport via diffusion (extracellular to periplasm)
   4-Hydroxybenzaldehyde [extracellular space] <=> 4-Hydroxybenzaldehyde [periplasm]
   Genes: WP_054932630.1 or WP_062917691.1

5. 4-Hydroxybenzoate transport (extracellular)
   4-Hydroxybenzoate [extracellular space] <=> 4-Hydroxybenzoate [periplasm]
   Genes: WP_054932630.1 or WP_062917691.1

6. Arsenate transporter (extracellular to periplasm)
   Arsenate [extracellular space] <=> Arsenate [periplasm]
   Genes: WP_054932630.1 or WP_062917691.1

7. Butanol transport via diffusion (extracellular to periplasm)
   Butanol [extracellular space] <=> Butanol [periplasm]
   Genes: WP_054932630.1 or WP_062917691.1

8. Benzoate transport via diffusion (extracellular to periplasm)
   Benzoate [extracellular space] <=> Benzoate [periplasm]
   Genes: WP_054932630.1 or WP_062917691.1

9. CHOLS LPAREN ex RPAREN
   Choline sulfate [extracellular space] <=> Choline sulfate [periplasm]
   Genes: WP_054934084.1

10. Chloramphenicol transport via TolC system
   Chloramphenicol [periplasm] + H+ [periplasm] => H+ [cytosol] + Chloramphenicol [extracellular space]
   Genes: WP_062918737.1 or WP_197496920.1 or (WP_054929798.1 and WP_197496920.1) or (WP_062918737.1 and WP_197496920.1)

11. Conyferyl alcohol transport via diffusion  extracellular to periplasm
   Coniferol [extracellular space] <=> Coniferol [periplasm]

12. Cromate transport via diffusion (extracellular to periplasm)
   Chromate [extracellular space] <=> Chromate [periplasm]
   Genes: WP_054932630.1 or WP_062917691.1

13. Doxorubicin transport via TolC system
   Doxorubicin [periplasm] + H+ [periplasm] => H+ [cytosol] + Doxorubicin [extracellular space]
   Genes: WP_062918737.1 or WP_197496920.1 or (WP_054929798.1 and WP_197496920.1) or (WP_062918737.1 and WP_197496920.1)

14. Ferric-dicitrate transport via ton system (extracellular)
   Fe(III)dicitrate [extracellular space] + H+ [periplasm] => H+ [cytosol] + Fe(III)dicitrate [periplasm]
   Genes: (WP_054930118.1 and WP_197496899.1) or (WP_007584943.1 and WP_054931403.1 and WP_197496843.1) or (WP_054928981.1 and WP_054930118.1 and WP_197496899.1)

15. Fe-enterobactin transport via ton system (extracellular)
   Fe-enterobactin [extracellular space] + H+ [periplasm] => H+ [cytosol] + Fe-enterobactin [periplasm]
   Genes: WP_007584943.1 or WP_054930118.1 or (WP_007584943.1 and WP_054928981.1) or (WP_007584943.1 and WP_054931403.1) or (WP_054928981.1 and WP_054930118.1)

16. Ferroxamine transport via ton system (extracellular)
   Ferroxamine [extracellular space] + H+ [periplasm] => H+ [cytosol] + Ferroxamine [periplasm]
   Genes: (WP_007584943.1 and WP_054931403.1) or (WP_007584943.1 and WP_062918662.1) or (WP_054930118.1 and WP_062918662.1) or (WP_007584943.1 and WP_054928981.1 and WP_062918662.1) or (WP_054928981.1 and WP_054930118.1 and WP_062918662.1) or (WP_054928981.1 and WP_054930118.1 and WP_063825977.1)

17. Fusidic acid transport via TolC system
   Fusidic acid [periplasm] + H+ [periplasm] => H+ [cytosol] + Fusidic acid [extracellular space]
   Genes: WP_062918737.1 or WP_197496920.1 or (WP_054929798.1 and WP_197496920.1) or (WP_062918737.1 and WP_197496920.1)

18. Guanine transport via diffusion (extracellular to periplasm)
   Guanine [extracellular space] <=> Guanine [periplasm]
   Genes: WP_054932630.1 or WP_062917691.1

19. Bicarbonate transport via diffusion (extracellular to periplasm)
   Bicarbonate [extracellular space] <=> Bicarbonate [periplasm]

20. 4-hydroxyphenylacetate transport via diffusion (extracellular to periplasm)
   4-Hydroxyphenylacetate [extracellular space] <=> 4-Hydroxyphenylacetate [periplasm]
   Genes: WP_054929297.1

21. L-cysteate transport via ABC system  (extracellular to periplasm)
   L-Cysteate [extracellular space] <=> L-Cysteate [periplasm]
   Genes: WP_054932630.1 or WP_062917691.1

22. Maltohexaose transport via diffusion (extracellular to periplasm) irreversible
   Maltohexaose [extracellular space] => Maltohexaose [periplasm]

23. MaltoseMaltotriose transport via diffusion (extracellular to periplasm) irreversible
   Maltose [extracellular space] => Maltose [periplasm]

24. Minocycline transport via TolC system
   H+ [periplasm] + Minocycline [periplasm] => H+ [cytosol] + Minocycline [extracellular space]
   Genes: WP_062918737.1 or WP_197496920.1 or (WP_054929798.1 and WP_197496920.1) or (WP_062918737.1 and WP_197496920.1)

25. Nitrogen exchange, diffusion (extra-organism to periplasm)
   Nitrogen [extracellular space] <=> Nitrogen [periplasm]
   Genes: WP_054932630.1 or WP_062917691.1

26. Oxalate:Formate antiporter (extracellular to periplasm)
   Oxalate [extracellular space] <=> Oxalate [periplasm]
   Genes: WP_054932630.1 or WP_062917691.1

27. Protoheme transport irreversible out via diffusion (periplasm to extracellular)
   Protoheme [periplasm] => Protoheme [extracellular space]

28. P Xylt1
   P-methyltoluene [extracellular space] <=> P-methyltoluene [periplasm]

29. Salmochelin S4 Fe III transport via ton system extracellular
   H+ [periplasm] + Salmochelin-S4-Fe-III [extracellular space] => H+ [cytosol] + Salmochelin-S4-Fe-III [periplasm]
   Genes: WP_054930118.1 or (WP_007584943.1 and WP_054928981.1) or (WP_054928981.1 and WP_054930118.1) or (WP_054930118.1 and WP_060610542.1) or (WP_054934415.1 and WP_054934814.1) or (WP_007584943.1 and WP_054928981.1 and WP_060610542.1) or (WP_054928981.1 and WP_054930118.1 and WP_060610542.1)

30. Toluene  outer membrane porin transport
   Toluene [extracellular space] <=> Toluene [periplasm]
   Genes: WP_054932630.1 or WP_062917691.1

31. Tetracycline transport via TolC system
   H+ [periplasm] + Tetracycline [periplasm] => H+ [cytosol] + Tetracycline [extracellular space]
   Genes: WP_062918737.1 or WP_197496920.1 or (WP_054929798.1 and WP_197496920.1) or (WP_062918737.1 and WP_197496920.1)

32. Novobiocin transport via diffusion (extracellular to periplasm)
   Novobiocin [extracellular space] <=> Novobiocin [periplasm]
   Genes: none (spontaneous)

33. Novobiocin transport via TolC system
   H+ [periplasm] + Novobiocin [periplasm] => H+ [cytosol] + Novobiocin [extracellular space]
   Genes: WP_062918737.1 or WP_197496920.1 or (WP_054929798.1 and WP_197496920.1) or (WP_062918737.1 and WP_197496920.1)

34. Rifampin transport via diffusion (extracellular to periplasm)
   Rifampin [extracellular space] <=> Rifampin [periplasm]
   Genes: none (spontaneous)

35. Rifampin transport via TolC system
   H+ [periplasm] + Rifampin [periplasm] => H+ [cytosol] + Rifampin [extracellular space]
   Genes: WP_062918737.1 or WP_197496920.1 or (WP_054929798.1 and WP_197496920.1) or (WP_062918737.1 and WP_197496920.1)

Genes: WP_062915938.1, WP_054932630.1, WP_062917691.1, WP_054934084.1, WP_062918737.1, WP_197496920.1, WP_054929798.1, WP_054930118.1, WP_197496899.1, WP_007584943.1, WP_054931403.1, WP_197496843.1, WP_054928981.1, WP_062918662.1, WP_063825977.1, WP_054929297.1, WP_060610542.1, WP_054934415.1, WP_054934814.1

Subsystem: Transport, Outer Membrane